# Glyoxylate and dicarboxylate metabolism - Chryseobacterium sp. 3008163
KEGG pathway chrs00630
Organism: Chryseobacterium sp. 3008163 (Prokaryotes > Bacteria > Bacteroidota > Chryseobacterium)
Genes are placed on KEGG's reference pathway by orthology. The organism may not use every step.
Only part of this genome's gene assignments is listed here.
Class: Metabolism > Carbohydrate metabolism

Glyoxylate cycle (module M00012, complete in this genome):
(1) Acetyl-CoA + Oxaloacetate <=> Citrate. Citrate + CoA <=> Acetyl-CoA + H2O + Oxaloacetate (R00351, EC 2.3.3.1). Catalysed by citrate synthase: EAG08_08755.
(2) Citrate <=> cis-Aconitate. Citrate <=> cis-Aconitate + H2O (R01325, EC 4.2.1.3). Catalysed by aconitate hydratase 2 / 2-methylisocitrate dehydratase: EAG08_12770; aconitate hydratase A / 2-methylisocitrate dehydratase: EAG08_12765.
(3) cis-Aconitate <=> Isocitrate. Isocitrate <=> cis-Aconitate + H2O (R01900, EC 4.2.1.3). Catalysed by aconitate hydratase 2 / 2-methylisocitrate dehydratase: EAG08_12770; aconitate hydratase A / 2-methylisocitrate dehydratase: EAG08_12765.
(4) Isocitrate => Glyoxylate. Isocitrate <=> Succinate + Glyoxylate (R00479, EC 4.1.3.1). Catalysed by isocitrate/methylisocitrate lyase: aceA (EAG08_15010).
(5) Acetyl-CoA + Glyoxylate <=> (S)-Malate. (S)-Malate + CoA <=> Acetyl-CoA + H2O + Glyoxylate (R00472, EC 2.3.3.9). Catalysed by malate synthase: aceB (EAG08_15005).
(6) (S)-Malate <=> Oxaloacetate. (S)-Malate + NAD+ <=> Oxaloacetate + NADH + H+ (R00342, EC 1.1.1.37). Catalysed by malate dehydrogenase: EAG08_05700.

Further reactions:
Acetyl-CoA => Acetoacetyl-CoA. 2 Acetyl-CoA <=> CoA + Acetoacetyl-CoA (R00238, EC 2.3.1.9). Catalysed by acetyl-CoA C-acetyltransferase: EAG08_01920, EAG08_01930, EAG08_19775.
(R)-Methylmalonyl-CoA <=> Succinyl-CoA (R00833, EC 5.4.99.2). Catalysed by methylmalonyl-CoA mutase: EAG08_12395, EAG08_19690.
Hydrogen peroxide => Oxygen. 2 Hydrogen peroxide <=> Oxygen + 2 H2O (R00009, EC 1.11.1.6). Catalysed by catalase: EAG08_04915, EAG08_12835.
Glycine => L-Serine. 5,10-Methylenetetrahydrofolate + Glycine + H2O <=> Tetrahydrofolate + L-Serine (R00945, EC 2.1.2.1). Catalysed by glycine hydroxymethyltransferase: EAG08_06185.
Hydroxypyruvate => D-Glycerate. D-Glycerate + NAD+ <=> Hydroxypyruvate + NADH + H+ (R01388, EC 1.1.1.26). Catalysed by glyoxylate reductase: EAG08_18240.
Glycine => Ammonia. Glycine + Tetrahydrofolate + NAD+ <=> 5,10-Methylenetetrahydrofolate + Ammonia + CO2 + NADH + H+ (R01221, EC 1.4.1.27). Catalysed by glycine cleavage system P protein (glycine dehydrogenase): gcvP (EAG08_18560); dihydrolipoyl dehydrogenase: lpdA (EAG08_01925), lpdA (EAG08_04560), lpdA (EAG08_19290); glycine cleavage system T protein (aminomethyltransferase): gcvT (EAG08_02770), gcvT (EAG08_17465).
Glycolate <=> Glyoxylate. Glycolate + NAD+ <=> Glyoxylate + NADH + H+ (R00717, EC 1.1.1.26). Catalysed by glyoxylate reductase: EAG08_18240.
L-Glutamate => L-Glutamine. ATP + L-Glutamate + Ammonia <=> ADP + Orthophosphate + L-Glutamine (R00253, EC 6.3.1.2). Catalysed by glutamine synthetase: EAG08_10230.
Acetate => Acetyl-CoA. ATP + Acetate + CoA <=> AMP + Diphosphate + Acetyl-CoA (R00235, EC 6.2.1.1). Catalysed by acetyl-CoA synthetase: acs (EAG08_02280).
4-Hydroxy-2-oxoglutarate <=> Pyruvate + Glyoxylate (R00470, EC 4.1.3.42). Catalysed by 2-dehydro-3-deoxyphosphogluconate aldolase / (4S)-4-hydroxy-2-oxoglutarate aldolase: eda (EAG08_00630), EAG08_06750.

Modules complete in this genome:
Glyoxylate cycle (M00012)
Glycine cleavage system (M00621)
